Pathway: Sulfur cycle - Thalassotalea psychrophila
KEGG pathway tpsy01320
Organism: Thalassotalea psychrophila (Prokaryotes > Bacteria > other Gammaproteobacteria > Thalassotalea)
Derived from the reference map by orthology, which does not show that the pathway is active here.
Only part of this genome's gene assignments is listed here.
Class: Pathway map

Assimilatory sulfate reduction, sulfate => H2S (module M00176, complete in this genome):
Step 1: Sulfate => Adenylyl sulfate. ATP + Sulfate <=> Diphosphate + Adenylyl sulfate (R00529, EC 2.7.7.4). Catalysed by sulfate adenylyltransferase subunit 1: cysN (RGQ13_13975); sulfate adenylyltransferase subunit 2: cysD (RGQ13_13980).
Step 2: Adenylyl sulfate => 3'-Phosphoadenylyl sulfate. ATP + Adenylyl sulfate <=> ADP + 3'-Phosphoadenylyl sulfate (R00509, EC 2.7.1.25). Catalysed by adenylylsulfate kinase: cysC (RGQ13_13965).
Step 3: 3'-Phosphoadenylyl sulfate => Sulfite. Thioredoxin + 3'-Phosphoadenylyl sulfate <=> Thioredoxin disulfide + Sulfite + Adenosine 3',5'-bisphosphate (R02021, EC 1.8.4.8). Catalysed by phosphoadenosine phosphosulfate reductase: RGQ13_16460.
Step 4: Sulfite => Hydrogen sulfide. Hydrogen sulfide + 3 NADP+ + 3 H2O <=> Sulfite + 3 NADPH + 3 H+ (R00858, EC 1.8.1.2). Catalysed by sulfite reductase (NADPH) flavoprotein alpha-component: RGQ13_16470; sulfite reductase (NADPH) hemoprotein beta-component: cysI (RGQ13_16465).

Further reactions:
- Hydrogen sulfide => L-Cysteine. O-Acetyl-L-serine + Hydrogen sulfide <=> L-Cysteine + Acetate (R00897, EC 2.5.1.47). Catalysed by cysteine synthase: cysK (RGQ13_08035), RGQ13_18415.

Modules complete in this genome:
- Cysteine biosynthesis, serine => cysteine (M00021)
- Assimilatory sulfate reduction, sulfate => H2S (M00176)
